Butanoate metabolism in Schlesneria paludicola DSM 18645
Subsystem of EMBL GEMs Schlesneria paludicola DSM 18645, a genome-scale metabolic model of Schlesneria paludicola DSM 18645. It holds 4 reactions and 6 genes.
The model file names no subsystems; reactions are grouped by the subsystem or pathway that their identifiers have in BiGG, VMH, KEGG or MetaCyc, so a group may be only a fragment of its pathway.

1. R R  butanediol dehydrogenase, EC 1.1.1.4
   NAD+ + R R 2 3 Butanediol <-> H+ + NADH + R Acetoin  (cytosol)
   Genes: WP_010587329.1 or WP_029246574.1

2. Butyrate kinase, EC 2.7.2.7
   ATP + Butyrate (n-C4:0) -> ADP + Butanoyl phosphate  (cytosol)

3. Phosphate butyryltransferase, EC 2.3.1.19
   Butanoyl-CoA + Phosphate <-> CoA + Butanoyl phosphate  (cytosol)
   Genes: WP_010587777.1

4. HCO3 equilibration reaction, EC 4.2.1.1
   CO2 + H2O <-> H+ + Bicarbonate  (cytosol)
   Genes: WP_010582032.1 or WP_010584932.1 or WP_010585244.1 (can also be spontaneous)

Genes: WP_010587329.1, WP_029246574.1, WP_010582032.1, WP_010584932.1, WP_010585244.1, WP_010587777.1